One subsystem of AGORA2 Helicobacter pylori Hp H 42, a genome-scale metabolic model of Helicobacter pylori Hp H 42, version 2.01: 11 reactions and 6 genes.
Reactions are grouped by the subsystem they have in other AGORA2 strains.

1. adenylsuccinate lyase, EC 4.3.2.2
   N6-(1,2-Dicarboxyethyl)-AMP <=> AMP + Fumarate  (cytoplasm)
   Genes: AYS20_RS05765 or WP_000893844.1 or AYS20_RS05765 or WP_000893844.1
   Rhea 16856; KEGG R01083; MetaNetX MNXR95493

2. adenylosuccinate lyase, EC 4.3.2.2
   (S)-2-[5-Amino-1-(5-phospho-D-ribosyl)imidazole-4-carboxamido]succinate <=> 5-Amino-1-(5-Phospho-D-ribosyl)imidazole-4-carboxamide + Fumarate  (cytoplasm)
   Genes: AYS20_RS05765 or WP_000893844.1 or WP_000893844.1 or AYS20_RS05765
   MetaNetX MNXR95494

3. Phosphoribosylaminoimidazolecarboxamide Formyltransferase, EC 2.1.2.3
   10-Formyltetrahydrofolate + 5-Amino-1-(5-Phospho-D-ribosyl)imidazole-4-carboxamide <=> 5-Formamido-1-(5-phospho-D-ribosyl)imidazole-4-carboxamide + 5,6,7,8-Tetrahydrofolate  (cytoplasm)
   Rhea 22195; KEGG R04560; MetaNetX MNXR95639

4. IMP Cyclohydrolase, EC 2.1.2.3, 3.5.4.10
   H2O + IMP <=> 5-Formamido-1-(5-phospho-D-ribosyl)imidazole-4-carboxamide  (cytoplasm)
   Rhea 18448; KEGG R01127; MetaNetX MNXR100783

5. Glutamine Phosphoribosyldiphosphate Amidotransferase, EC 2.4.2.14
   L-glutamine + H2O + 5-Phospho-alpha-D-ribose 1-diphosphate => L-glutamate + Diphosphate + 5-Phospho-beta-D-ribosylamine  (cytoplasm)
   Genes: WP_000789861.1 or AYS20_RS06670
   Rhea 14908; KEGG R01072; MetaNetX MNXR100287

6. phosphoribosylglycinamide synthetase, EC 6.3.4.13
   ATP + Glycine + 5-Phospho-beta-D-ribosylamine => ADP + N1-(5-Phospho-D-ribosyl)glycinamide + H+ + phosphate  (cytoplasm)
   Genes: 992047.3.1333.peg
   MetaNetX MNXR69784

7. phosphoribosylglycinamide formyltransferase, irreversible, EC 2.1.2.2
   10-Formyltetrahydrofolate + N1-(5-Phospho-D-ribosyl)glycinamide => N2-Formyl-N1-(5-phospho-D-ribosyl)glycinamide + H+ + 5,6,7,8-Tetrahydrofolate  (cytoplasm)
   MetaNetX MNXR2551

8. Phosphoribosylformylglycinamidine Synthase, EC 6.3.5.3
   ATP + N2-Formyl-N1-(5-phospho-D-ribosyl)glycinamide + L-glutamine + H2O => ADP + 2-(Formamido)-N1-(5-phospho-D-ribosyl)acetamidine + L-glutamate + H+ + phosphate  (cytoplasm)
   MetaNetX MNXR103165

9. phosphoribosylaminoimidazole synthase, EC 6.3.3.1
   ATP + 2-(Formamido)-N1-(5-phospho-D-ribosyl)acetamidine => ADP + 5-amino-1-(5-phospho-D-ribosyl)imidazole + 2 H+ + phosphate  (cytoplasm)
   Genes: 992047.3.1210_11.peg
   MetaNetX MNXR103157

10. Phosphoribosylaminoimidazole carboxylase, EC 4.1.1.21
   5-amino-1-(5-phospho-D-ribosyl)imidazole + ATP + Bicarbonate => 5-amino-1-(5-phospho-D-ribosyl)imidazole-4-carboxylate + ADP + H+ + phosphate  (cytoplasm)
   MetaNetX MNXR79878

11. phosphoribosylaminoimidazolesuccinocarboxamide synthase, EC 6.3.2.6
   5-amino-1-(5-phospho-D-ribosyl)imidazole-4-carboxylate + L-aspartate + ATP => (S)-2-[5-Amino-1-(5-phospho-D-ribosyl)imidazole-4-carboxamido]succinate + ADP + H+ + phosphate  (cytoplasm)
   MetaNetX MNXR103158

Subsystem: Purine synthesis